Fatty acid elongation in Acinetobacter ursingii NIPH 706
Subsystem of 1217716.3 (emmamglass/ProbioticsAndWomensHealth), a genome-scale metabolic model of Acinetobacter ursingii NIPH 706. It holds 19 reactions and 13 genes.
The model file names no subsystems; reactions are grouped by the subsystem or pathway that their identifiers have in BiGG, VMH, KEGG or MetaCyc, so a group may be only a fragment of its pathway.
Identifiers like aug:URS_2749 are KEGG genes, often of other species, which seem to stand in for this genome's matching genes.

1. 3-ketoacyl-CoA thiolase (rxn19982_c), EC 2.3.1.16
   3-Oxododecanoyl-CoA + CoA <-> Decanoyl-CoA + Acetyl-CoA  (cytosol)
   Genes: aug:URS_2749 or ahl:AHTJS_14955

2. Acetyl-Coa C-Acyltransferase, Putative / 3-Ketoacyl-Coa Thiolase, Putative (rxn19980_c), EC 2.3.1.16, 2.3.1.9
   Butyryl-CoA + Acetyl-CoA <-> 3-Oxohexanoyl-CoA + CoA  (cytosol)
   Genes: aug:URS_2749 or aug:URS_0485 or aug:URS_0087 or aug:URS_2637 or ahl:AHTJS_14955 or aug:URS_1640 or aci:ACIAD1689

3. 3-Hydroxyacyl-Coa Dehydrogenase (C6:0) (rxn34734_c), EC 1.1.1.211, 1.1.1.35
   NADH + H+ + 3-Oxohexanoyl-CoA <-> NAD + (S)-Hydroxyhexanoyl-CoA  (cytosol)
   Genes: aug:URS_0486 or aug:URS_1387

4. Enoyl-Coa Hydratase (C6:0) (rxn34728_c), EC 4.2.1.-, 4.2.1.17, 4.2.1.74
   (S)-Hydroxyhexanoyl-CoA <-> H2O + (2E)-Hexenoyl-CoA  (cytosol)
   Genes: aug:URS_2728 or cfh:C1707_22420 or dex:HWD60_13890 or aug:URS_0486 or aug:URS_1387

5. 3-ketoacyl-CoA thiolase (rxn19979_c), EC 2.3.1.155, 2.3.1.16
   3-Oxopalmitoyl-CoA + CoA <-> Myristoyl-CoA + Acetyl-CoA  (cytosol)
   Genes: aug:URS_2749 or ahl:AHTJS_14955

6. Acetyl-Coa C-Acyltransferase, Putative / 3-Ketoacyl-Coa Thiolase, Putative (rxn19989_c), EC 2.3.1.16
   Hexanoyl-CoA + Acetyl-CoA <-> 3-Oxooctanoyl-CoA + CoA  (cytosol)
   Genes: aug:URS_2749 or ahl:AHTJS_14955

7. 3-Hydroxyacyl-Coa Dehydrogenase (C8:0) (rxn34735_c), EC 1.1.1.211, 1.1.1.35
   NADH + H+ + 3-Oxooctanoyl-CoA <-> NAD + (S)-Hydroxyoctanoyl-CoA  (cytosol)
   Genes: aug:URS_0486 or aug:URS_1387

8. Enoyl-Coa Hydratase (C8:0) (rxn34729_c), EC 4.2.1.17, 4.2.1.74
   (S)-Hydroxyoctanoyl-CoA <-> H2O + (2E)-Octenoyl-CoA  (cytosol)
   Genes: aug:URS_2728 or cfh:C1707_22420 or dex:HWD60_13890 or aug:URS_0486 or aug:URS_1387

9. 3-ketoacyl-CoA thiolase (rxn19986_c), EC 2.3.1.16
   3-Oxotetradecanoyl-CoA + CoA <-> Lauroyl-CoA + Acetyl-CoA  (cytosol)
   Genes: aug:URS_2749 or ahl:AHTJS_14955

10. 3-ketoacyl-CoA thiolase (rxn19988_c), EC 2.3.1.16
   3-Oxodecanoyl-CoA + CoA <-> Octanoyl-CoA + Acetyl-CoA  (cytosol)
   Genes: aug:URS_2749 or ahl:AHTJS_14955

11. Enoyl-Coa Hydratase (C10:0) (rxn34730_c), EC 4.2.1.17, 4.2.1.74
   (S)-Hydroxydecanoyl-CoA <-> H2O + (2E)-Decenoyl-CoA  (cytosol)
   Genes: aug:URS_2728 or cfh:C1707_22420 or dex:HWD60_13890 or aug:URS_0486 or aug:URS_1387

12. Palmitoyl-Coa Deacylase (rxn20503_c), EC 3.1.2.2, 3.1.2.22
   H2O + Palmitoyl-CoA -> CoA + H+ + Palmitate  (cytosol)
   Genes: alus:STSP2_01269

13. (3S)-3-Hydroxyacyl-CoA hydro-lyase (rxn06216_c), EC 4.2.1.-, 4.2.1.134, 4.2.1.17
   (S)-3-Hydroxyacyl-CoA <-> trans-2-Enoyl-CoA + H2O  (cytosol)
   Genes: dex:HWD60_13890

14. 3-Hydroxyacyl-Coa Dehydrogenase (C12:0) (rxn34737_c), EC 1.1.1.211, 1.1.1.35
   NADH + H+ + 3-Oxododecanoyl-CoA <-> NAD + (S)-3-Hydroxydodecanoyl-CoA  (cytosol)
   Genes: aug:URS_0486 or aug:URS_1387

15. Enoyl-Coa Hydratase (C12:0) (rxn34731_c), EC 4.2.1.17, 4.2.1.74
   (S)-3-Hydroxydodecanoyl-CoA <-> H2O + (2E)-Dodecenoyl-CoA  (cytosol)
   Genes: aug:URS_2728 or cfh:C1707_22420 or dex:HWD60_13890 or aug:URS_0486 or aug:URS_1387

16. 3-Hydroxyacyl-Coa Dehydrogenase (C14:0) (rxn34738_c), EC 1.1.1.211, 1.1.1.35
   NADH + H+ + 3-Oxotetradecanoyl-CoA <-> NAD + (S)-3-Hydroxytetradecanoyl-CoA  (cytosol)
   Genes: aug:URS_0486 or aug:URS_1387

17. Enoyl-Coa Hydratase (C14:0) (rxn34732_c), EC 4.2.1.17, 4.2.1.74
   (S)-3-Hydroxytetradecanoyl-CoA <-> H2O + (2E)-Tetradecenoyl-CoA  (cytosol)
   Genes: aug:URS_2728 or cfh:C1707_22420 or dex:HWD60_13890 or aug:URS_0486 or aug:URS_1387

18. 3-Hydroxyacyl-Coa Dehydrogenase (C16:0) (rxn34739_c), EC 1.1.1.211, 1.1.1.35
   NADH + H+ + 3-Oxopalmitoyl-CoA <-> NAD + (S)-3-Hydroxyhexadecanoyl-CoA  (cytosol)
   Genes: aug:URS_0486 or aug:URS_1387

19. Enoyl-Coa Hydratase (C16:0) (rxn34733_c), EC 4.2.1.17, 4.2.1.74
   (S)-3-Hydroxyhexadecanoyl-CoA <-> H2O + (2E)-Hexadecenoyl-CoA  (cytosol)
   Genes: aug:URS_2728 or cfh:C1707_22420 or dex:HWD60_13890 or aug:URS_0486 or aug:URS_1387

Genes: aug:URS_2749, ahl:AHTJS_14955, aug:URS_0485, aug:URS_0087, aug:URS_2637, aug:URS_1640, aci:ACIAD1689, aug:URS_2728, cfh:C1707_22420, dex:HWD60_13890, aug:URS_0486, aug:URS_1387, alus:STSP2_01269